Vitamin B12 metabolism in Bifidobacterium mongoliense DSM 21395
Subsystem of AGORA2 Bifidobacterium mongoliense DSM 21395, a genome-scale metabolic model of Bifidobacterium mongoliense DSM 21395, version 2.01. It holds 6 reactions and 1 gene.

1. Cobinamide adenyltransferase, EC 2.5.1.17
   ATP + Cobinamide + proton ⇌ Adenosyl cobinamide + triphosphate(5-)  (cytosol)

2. Adenosyl cobinamide kinase, EC 2.7.1.156
   Adenosyl cobinamide + ATP → Adenosyl cobinamide phosphate + ADP + proton  (cytosol)
   Genes: g.239961.CDS.1376

3. Adenosyl cobinamide phosphate guanyltransferase, EC 2.7.1.156
   Adenosyl cobinamide phosphate + GTP + proton → Adenosine-GDP-cobinamide + Diphosphate  (cytosol)

4. Adenosylcobalamin 5-phosphate synthase, EC 3.1.3.73
   Adenosine-GDP-cobinamide + N1-(alpha-D-ribosyl)-5,6-dimethylbenzimidazole → Adenosylcobalamin + GMP + proton  (cytosol)

5. Adenosyl cobinamide kinase (GTP), EC 2.7.1.156
   Adenosyl cobinamide + GTP → Adenosyl cobinamide phosphate + GDP + proton  (cytosol)
   Genes: g.239961.CDS.1376

6. alpha-ribazole 5-phosphate phosphatase, EC 3.1.3.-
   N1-(5-Phospho-alpha-D-ribosyl)-5,6-dimethylbenzimidazole + Water → hydrogenphosphate + N1-(alpha-D-ribosyl)-5,6-dimethylbenzimidazole  (cytosol)